Pyrimidine catabolism in Enterococcus faecium UC7251
Subsystem of AGORA2 Enterococcus faecium UC7251, a genome-scale metabolic model of Enterococcus faecium UC7251, version 2.01. It holds 18 reactions and 18 genes.

reaction | equation | compartment | EC | gene rule | PMID
2DOHMC5DPT: ATP:2-deoxy-5-hydroxymethylcytidine-5-diphosphate phosphotransferase | 2-Deoxy-5-hydroxymethylcytidine-5-diphosphate + ATP <=> 2-Deoxy-5-hydroxymethylcytidine-5-triphosphate + ADP | cytosol | - | WP_002293327.1 | -
DCMPDAi: dCMP deaminase irreversible | dCMP + H2O + H+ => dUMP + Ammonium | cytosol | - | L234_RS04270 | -
NTD1: 5-Nucleotidase (dUMP) | dUMP + H2O => Deoxyuridine + phosphate | cytosol | 3.1.3.5, 3.1.3.89 | WP_038811088.1 | -
DCTPAH: dCTP aminohydrolase (dUMP-forming) | dCTP + 2 H2O => dUMP + Ammonium + Diphosphate | cytosol | - | L234_RS03740 or WP_002298572.1 | -
DHORDnad: NAD dependent dihydoorotic acid dehydrogenase | (S)-dihydroorotate + NAD+ => H+ + NADH + Orotate | cytosol | - | 1328870.3.674_10.peg or 1328870.3.675_11.peg | -
DHPM1: Dihydropyrimidinase (5, 6-Dihydrouracil) | 5,6-dihydrouracil + H2O => N-carbamoyl-beta-alaninate + H+ | cytosol | 3.5.2.2 | L234_RS02735 | -
DUTPDP: DUTP Diphosphatase | dUTP + H2O => dUMP + H+ + Diphosphate | cytosol | 3.6.1.-, 3.6.1.23, 3.6.1.9 | L234_RS12000 or (L234_RS05310 or WP_000242080.1 or E6A31_RS05850 or L234_RS13350) | -
NTD2: 5-Nucleotidase (UMP) | H2O + UMP => phosphate + Uridine | cytosol | 3.1.3.5 | WP_038811088.1 | -
PYNP2r: Pyrimidine-Nucleoside Phosphorylase (Uracil) | phosphate + Uridine <=> alpha-D-Ribose 1-phosphate + uracil | cytosol | 2.4.2.2, 2.4.2.3 | L234_RS03750 or E6A31_RS00245 | -
PYNP1r: pyrimidine nucleoside phosphorylase cytosine | cytosine + alpha-D-Ribose 1-phosphate <=> Cytidine + phosphate | cytosol | 2.4.2.2 | E6A31_RS00245 or L234_RS03750 | -
CYTD: Cytidine Deaminase | Cytidine + H2O + H+ => Ammonium + Uridine | cytosol | 3.5.4.5 | (L234_RS03740 or WP_002298572.1) or L234_RS02050 | -
NTD3: 5-Nucleotidase (dCMP) | dCMP + H2O => Deoxycytidine + phosphate | cytosol | 3.1.3.5, 3.1.3.89 | WP_038811088.1 | -
DCYTD: Deoxycytidine Deaminase | Deoxycytidine + H2O + H+ => Deoxyuridine + Ammonium | cytosol | 3.5.4.5 | (WP_002298572.1 or L234_RS03740) or L234_RS02050 | -
NTD4: 5-Nucleotidase (CMP) | CMP + H2O => Cytidine + phosphate | cytosol | 3.1.3.5, 3.1.3.91 | WP_038811088.1 | -
NTD5: 5-Nucleotidase (dTMP) | dTMP + H2O => phosphate + Thymidine | cytosol | 3.1.3.35, 3.1.3.5, 3.1.3.89 | WP_038811088.1 | -
r0236: 5, 6-Dihydrouracil:NAD+ Oxidoreductase | 5,6-dihydrouracil + NAD+ => H+ + NADH + uracil | cytosol | 1.3.1.1 | L234_RS09490 or WP_002327847.1 | -
r0330: 5, 6-Dihydrothymine:NAD+ Oxidoreductase | H+ + NADH + Thymine => 5,6-dihydrothymine + NAD+ | cytosol | 1.3.1.1 | L234_RS09490 or WP_002327847.1 | -
DHPM2: Dihydropyrimidinase (Dihydrothymine) | 5,6-dihydrothymine + H2O => 3-Ureidoisobutyrate + H+ | cytosol | 3.5.2.2 | L234_RS02735 | -